One subsystem of 437897.0 (lanl/friendlyNets), a genome-scale metabolic model of Megamonas funiformis: 10 reactions and 8 genes.
The model file names no subsystems; reactions are grouped by the subsystem or pathway that their identifiers have in BiGG, VMH, KEGG or MetaCyc, so a group may be only a fragment of its pathway.

1. acetyl-CoA:3-methyl-2-oxobutanoate C-acetyltransferase (thioester-hydrolysing, carboxymethyl-forming), EC 2.3.3.13, 4.1.3.12
   H2O + Acetyl-CoA + 3-Methyl-2-oxobutanoate => 2-Isopropylmalate + CoA + H+  (cytosol)
   Genes: QIB60965.1

2. 2-Isopropylmalate hydro-lyase, EC 4.2.1.33
   2-Isopropylmalate <=> H2O + 2-Isopropylmaleate  (cytosol)
   Genes: QIB60968.1 or (QIB60968.1 and QIB60967.1) or QIB60967.1

3. 3-Isopropylmalate hydro-lyase, EC 4.2.1.33
   3-Isopropylmalate <=> 2-Isopropylmaleate + H2O  (cytosol)
   Genes: QIB60968.1 or (QIB60968.1 and QIB60967.1) or QIB60967.1

4. (R)-2,3-Dihydroxy-3-methylpentanoate:NADP+ oxidoreductase (isomerizing), EC 1.1.1.86
   2,3-Dihydroxy-3-methylvalerate + NADP <=> (R)-3-Hydroxy-3-methyl-2-oxopentanoate + NADPH + H+  (cytosol)
   Genes: QIB60529.1

5. 3-Isopropylmalate:NAD+ oxidoreductase, EC 1.1.1.85
   NAD + 3-Isopropylmalate <=> 2-isopropyl-3-oxosuccinate + NADH + H+  (cytosol)
   Genes: QIB60969.1

6. 2-Oxo-4-methyl-3-carboxypentanoate decarboxylation
   H+ + 2-isopropyl-3-oxosuccinate => CO2 + 4MOP  (cytosol)

7. (R)-2,3-Dihydroxy-3-methylpentanoate hydro-lyase, EC 4.2.1.9
   2,3-Dihydroxy-3-methylvalerate => H2O + 3MOP  (cytosol)
   Genes: QIB60964.1

8. (2R,3S)-3-methylmalate:NAD+ oxidoreductase, EC 1.1.1.85
   NADH + CO2 + 2-Oxobutyrate <=> D-erythro-3-Methylmalate + NAD  (cytosol)
   Genes: QIB60969.1

9. (R)-2,3-Dihydroxy-3-methylbutanoate:NADP+ oxidoreductase (isomerizing), EC 1.1.1.86
   NADP + 2,3-Dihydroxy-isovalerate <=> 2-Oxo-3-hydroxyisovalerate + NADPH + H+  (cytosol)
   Genes: QIB60529.1

10. pyruvate:2-oxobutanoate acetaldehydetransferase (decarboxylating), EC 2.2.1.6
   Pyruvate + H+ + 2-Oxobutyrate => 2-Aceto-2-hydroxybutanoate + CO2  (cytosol)
   Genes: QIB60530.1 or QIB60531.1

Subsystem: Valine, leucine and isoleucine biosynthesis